# Cardiolipin Biosynthesis CL(a-13:0/a-17:0/i-14:0/i-12:0) (SMP0044437, PW045341)

Organism: Homo sapiens
Category: Disease

## Summary
Cardiolipin (CL) is an important component of the inner mitochondrial membrane where it constitutes about 20% of the total lipid composition. It is essential for the optimal function of numerous enzymes that are involved in mitochondrial energy metabolism. (Wikipedia) Cardiolipin biosynthesis occurs mainly in the mitochondria, but there also exists an alternative synthesis route for CDP-diacylglycerol that takes place in the endoplasmic reticulum. This second route may supplement this pathway. All membrane-localized enzymes are coloured dark green in the image. First, dihydroxyacetone phosphate (or glycerone phosphate) from glycolysis is used by the cytosolic enzyme glycerol-3-phosphate dehydrogenase [NAD(+)] to synthesize sn-glycerol 3-phosphate. Second, the mitochondrial outer membrane enzyme glycerol-3-phosphate acyltransferase esterifies an acyl-group to the sn-1 position of sn-glycerol 3-phosphate to form 1-acyl-sn-glycerol 3-phosphate (lysophosphatidic acid or LPA). Third, the enzyme 1-acyl-sn-glycerol-3-phosphate acyltransferase converts LPA into phosphatidic acid (PA or 1,2-diacyl-sn-glycerol 3-phosphate) by esterifying an acyl-group to the sn-2 position of the glycerol backbone. PA is then transferred to the inner mitochondrial membrane to continue cardiolipin synthesis. Fourth, magnesium-dependent phosphatidate cytidylyltransferase catalyzes the conversion of PA into CDP-diacylglycerol. Fifth, CDP-diacylglycerol--glycerol-3-phosphate 3-phosphatidyltransferase synthesizes phosphatidylglycerophosphate (PGP). Sixth, phosphatidylglycerophosphatase and protein-tyrosine phosphatase dephosphorylates PGP to form phosphatidylglycerol (PG). Last, cardiolipin synthase catalyzes the synthesis of cardiolipin by transferring a phosphatidyl group from a second CDP-diacylglycerol to PG. It requires a divalent metal cation cofactor. Newly synthesized cardiolipins undergo remodeling, a process carried out by the enzyme tafazzin. A mutated tafazzin gene disrupts this post-synthetic remodeling and causes Barth syndrome (BTHS), an X-linked human disease (PMID: 16973164). BTHS patients seem to lack acyl specificity and consequently, many potential cardiolipin species can exist (PMID: 16226238).

## Proteins
Phosphatidate cytidylyltransferase 2 (CDS2, O95674); Cardiolipin synthase (CRLS1, Q9UJA2); CDP-diacylglycerol--glycerol-3-phosphate 3-phosphatidyltransferase, mitochondrial (PGS1, Q32NB8); Glycerol-3-phosphate acyltransferase 1, mitochondrial (GPAM, Q9HCL2); Glycerol-3-phosphate dehydrogenase [NAD(+)], cytoplasmic (GPD1, P21695); Phosphatidylglycerophosphatase and protein-tyrosine phosphatase 1 (PTPMT1, Q8WUK0); 1-acyl-sn-glycerol-3-phosphate acyltransferase epsilon (AGPAT5, Q9NUQ2)

## Metabolites
Anteisoheptadecanoyl-CoA; Anteisotridecanoyl-CoA; CDP-DG(a-13:0/a-17:0); CDP-DG(i-14:0/i-12:0); CL(a-13:0/a-17:0/i-14:0/i-12:0); Coenzyme A; Cytidine monophosphate; Cytidine triphosphate; Dihydroxyacetone phosphate; Glycerol 3-phosphate; Hydrogen Ion; LPA(a-13:0/0:0); NAD; NADH; PA(a-13:0/a-17:0); PG(a-13:0/a-17:0); PGP(a-13:0/a-17:0); Phosphate; Pyrophosphate; Water

## Steps
1. NADH + Dihydroxyacetone phosphate + Hydrogen Ion => NAD + Glycerol 3-phosphate; catalyst: Glycerol-3-phosphate dehydrogenase [NAD(+)], cytoplasmic (GPD1)
2. Anteisotridecanoyl-CoA + Glycerol 3-phosphate => Coenzyme A + LPA(a-13:0/0:0); catalyst: Glycerol-3-phosphate acyltransferase 1, mitochondrial (GPAM)
3. Anteisoheptadecanoyl-CoA + LPA(a-13:0/0:0) => Coenzyme A + PA(a-13:0/a-17:0); catalyst: 1-acyl-sn-glycerol-3-phosphate acyltransferase epsilon (AGPAT5)
4. Cytidine triphosphate + PA(a-13:0/a-17:0) => CDP-DG(a-13:0/a-17:0) + Pyrophosphate; catalyst: Phosphatidate cytidylyltransferase 2 (CDS2); EC 2.7.7.41
5. CDP-DG(a-13:0/a-17:0) + Glycerol 3-phosphate => Cytidine monophosphate + PGP(a-13:0/a-17:0); catalyst: CDP-diacylglycerol--glycerol-3-phosphate 3-phosphatidyltransferase, mitochondrial (PGS1); EC 2.7.8.5
6. Water + PGP(a-13:0/a-17:0) => PG(a-13:0/a-17:0) + Phosphate; catalyst: Phosphatidylglycerophosphatase and protein-tyrosine phosphatase 1 (PTPMT1)
7. PG(a-13:0/a-17:0) + CDP-DG(i-14:0/i-12:0) => Cytidine monophosphate + CL(a-13:0/a-17:0/i-14:0/i-12:0); catalyst: Cardiolipin synthase (CRLS1)

## Linked pathways
Glycolysis via Dihydroxyacetone phosphate

## References
PMID 16678169, PMID 21173190, PMID 22409430, PMID 18238778, PMID 16460752, PMID 24549054, PMID 7772607, PMID 14702039, PMID 17974005